Pathway: Biosynthesis of amino acids - Streptomyces noursei ATCC 11455
KEGG pathway snr01230
Organism: Streptomyces noursei ATCC 11455 (Prokaryotes > Bacteria > Actinomycetota > Streptomyces)
The steps and any description are KEGG's general ones. This genome's genes are matched to them by orthology.
Class: Pathway map

## Valine/isoleucine biosynthesis, pyruvate => valine / 2-oxobutanoate => isoleucine (module M00019, complete in this genome)
1. Pyruvate => (S)-2-Acetolactate. (S)-2-Acetolactate + CO2 <=> 2 Pyruvate (R00226, EC 2.2.1.6). Catalysed by acetolactate synthase I/II/III large subunit: ilvB1 (SNOUR_14065); acetolactate synthase I/III small subunit: ilvH (SNOUR_14060).
2. (S)-2-Acetolactate <=> 3-Hydroxy-3-methyl-2-oxobutanoic acid (R05071, EC 1.1.1.86). Catalysed by ketol-acid reductoisomerase: ilvC (SNOUR_14055).
3. 3-Hydroxy-3-methyl-2-oxobutanoic acid => (R)-2,3-Dihydroxy-3-methylbutanoate. (R)-2,3-Dihydroxy-3-methylbutanoate + NADP+ <=> 3-Hydroxy-3-methyl-2-oxobutanoic acid + NADPH + H+ (R04440, EC 1.1.1.86). Catalysed by ketol-acid reductoisomerase: ilvC.
* Alternative to steps 2-3: (S)-2-Acetolactate => (R)-2,3-Dihydroxy-3-methylbutanoate. (R)-2,3-Dihydroxy-3-methylbutanoate + NADP+ <=> (S)-2-Acetolactate + NADPH + H+ (R04439, EC 1.1.1.86). Catalysed by ketol-acid reductoisomerase: ilvC.
4. (R)-2,3-Dihydroxy-3-methylbutanoate => 3-Methyl-2-oxobutanoic acid. (R)-2,3-Dihydroxy-3-methylbutanoate <=> 3-Methyl-2-oxobutanoic acid + H2O (R04441, EC 4.2.1.9). Catalysed by dihydroxy-acid dehydratase: ilvD (SNOUR_18810).
5. 3-Methyl-2-oxobutanoic acid <=> L-Valine. L-Valine + 2-Oxoglutarate <=> 3-Methyl-2-oxobutanoic acid + L-Glutamate (R01214, EC 2.6.1.42). Catalysed by branched-chain amino acid aminotransferase: SNOUR_12620, SNOUR_14000, SNOUR_32725.
6. New starting compound: 2-Oxobutanoate => (S)-2-Aceto-2-hydroxybutanoate. Pyruvate + 2-Oxobutanoate <=> (S)-2-Aceto-2-hydroxybutanoate + CO2 (R08648, EC 2.2.1.6). Catalysed by acetolactate synthase I/II/III large subunit: ilvB1; acetolactate synthase I/III small subunit: ilvH.
7. (S)-2-Aceto-2-hydroxybutanoate <=> (R)-3-Hydroxy-3-methyl-2-oxopentanoate (R05069, EC 1.1.1.86). Catalysed by ketol-acid reductoisomerase: ilvC.
8. (R)-3-Hydroxy-3-methyl-2-oxopentanoate => (R)-2,3-Dihydroxy-3-methylpentanoate. (R)-2,3-Dihydroxy-3-methylpentanoate + NADP+ <=> (R)-3-Hydroxy-3-methyl-2-oxopentanoate + NADPH + H+ (R05068, EC 1.1.1.86). Catalysed by ketol-acid reductoisomerase: ilvC.
9. (R)-2,3-Dihydroxy-3-methylpentanoate => (S)-3-Methyl-2-oxopentanoic acid. (R)-2,3-Dihydroxy-3-methylpentanoate <=> (S)-3-Methyl-2-oxopentanoic acid + H2O (R05070, EC 4.2.1.9). Catalysed by dihydroxy-acid dehydratase: ilvD.
10. (S)-3-Methyl-2-oxopentanoic acid <=> L-Isoleucine. L-Isoleucine + 2-Oxoglutarate <=> (S)-3-Methyl-2-oxopentanoic acid + L-Glutamate (R02199, EC 2.6.1.42). Catalysed by branched-chain amino acid aminotransferase: SNOUR_12620, SNOUR_14000, SNOUR_32725.

## Lysine biosynthesis, succinyl-DAP pathway, aspartate => lysine (module M00016, complete in this genome)
1. L-Aspartate => 4-Phospho-L-aspartate. ATP + L-Aspartate <=> ADP + 4-Phospho-L-aspartate (R00480, EC 2.7.2.4). Catalysed by aspartate kinase: SNOUR_02040, SNOUR_07215, ask (SNOUR_19785).
2. 4-Phospho-L-aspartate => L-Aspartate 4-semialdehyde. L-Aspartate 4-semialdehyde + Orthophosphate + NADP+ <=> 4-Phospho-L-aspartate + NADPH + H+ (R02291, EC 1.2.1.11). Catalysed by aspartate-semialdehyde dehydrogenase: SNOUR_02045, SNOUR_19780, SNOUR_27145.
3. L-Aspartate 4-semialdehyde => (2S,4S)-4-Hydroxy-2,3,4,5-tetrahydrodipicolinate. L-Aspartate 4-semialdehyde + Pyruvate <=> (2S,4S)-4-Hydroxy-2,3,4,5-tetrahydrodipicolinate + H2O (R10147, EC 4.3.3.7). Catalysed by 4-hydroxy-tetrahydrodipicolinate synthase: dapA2 (SNOUR_13080), SNOUR_29145.
4. (2S,4S)-4-Hydroxy-2,3,4,5-tetrahydrodipicolinate => 2,3,4,5-Tetrahydrodipicolinate. 2,3,4,5-Tetrahydrodipicolinate + NAD+ + H2O <=> (2S,4S)-4-Hydroxy-2,3,4,5-tetrahydrodipicolinate + NADH + H+ (R04198, EC 1.17.1.8). Catalysed by 4-hydroxy-tetrahydrodipicolinate reductase: dapB (SNOUR_13105). Alternatively: 2,3,4,5-Tetrahydrodipicolinate + NADP+ + H2O <=> (2S,4S)-4-Hydroxy-2,3,4,5-tetrahydrodipicolinate + NADPH + H+ (R04199, EC 1.17.1.8). Catalysed by 4-hydroxy-tetrahydrodipicolinate reductase: dapB.
5. 2,3,4,5-Tetrahydrodipicolinate => N-Succinyl-2-L-amino-6-oxoheptanedioate. Succinyl-CoA + 2,3,4,5-Tetrahydrodipicolinate + H2O <=> CoA + N-Succinyl-2-L-amino-6-oxoheptanedioate (R04365, EC 2.3.1.117). Catalysed by 2,3,4,5-tetrahydropyridine-2,6-dicarboxylate N-succinyltransferase: dapD (SNOUR_30790).
6. N-Succinyl-2-L-amino-6-oxoheptanedioate => N-Succinyl-LL-2,6-diaminoheptanedioate. N-Succinyl-LL-2,6-diaminoheptanedioate + 2-Oxoglutarate <=> N-Succinyl-2-L-amino-6-oxoheptanedioate + L-Glutamate (R04475, EC 2.6.1.17). Catalysed by acetylornithine/N-succinyldiaminopimelate aminotransferase: argD (SNOUR_32570), SNOUR_40885; N-succinyldiaminopimelate aminotransferase: dapC (SNOUR_22075).
7. N-Succinyl-LL-2,6-diaminoheptanedioate => LL-2,6-Diaminoheptanedioate. N-Succinyl-LL-2,6-diaminoheptanedioate + H2O <=> Succinate + LL-2,6-Diaminoheptanedioate (R02734, EC 3.5.1.18). Catalysed by succinyl-diaminopimelate desuccinylase: dapE (SNOUR_15790).
8. LL-2,6-Diaminoheptanedioate <=> meso-2,6-Diaminoheptanedioate (R02735, EC 5.1.1.7). Catalysed by diaminopimelate epimerase: dapF (SNOUR_12820).
9. meso-2,6-Diaminoheptanedioate => L-Lysine. meso-2,6-Diaminoheptanedioate <=> L-Lysine + CO2 (R00451, EC 4.1.1.20). Catalysed by diaminopimelate decarboxylase: SNOUR_04925, SNOUR_14845, SNOUR_20540, SNOUR_25005.

## Histidine biosynthesis, PRPP => histidine (module M00026, complete in this genome)
1. 5-Phospho-alpha-D-ribose 1-diphosphate => 1-(5-Phospho-D-ribosyl)-ATP. 1-(5-Phospho-D-ribosyl)-ATP + Diphosphate <=> ATP + 5-Phospho-alpha-D-ribose 1-diphosphate (R01071, EC 2.4.2.17). Catalysed by ATP phosphoribosyltransferase: hisG (SNOUR_33250).
2. 1-(5-Phospho-D-ribosyl)-ATP => Phosphoribosyl-AMP. 1-(5-Phospho-D-ribosyl)-ATP + H2O <=> Phosphoribosyl-AMP + Diphosphate (R04035, EC 3.6.1.31). Catalysed by phosphoribosyl-ATP pyrophosphohydrolase: hisE (SNOUR_33245).
3. Phosphoribosyl-AMP => 5-(5-Phospho-D-ribosylaminoformimino)-1-(5-phosphoribosyl)-imidazole-4-carboxamide. Phosphoribosyl-AMP + H2O <=> 5-(5-Phospho-D-ribosylaminoformimino)-1-(5-phosphoribosyl)-imidazole-4-carboxamide (R04037, EC 3.5.4.19). Catalysed by phosphoribosyl-AMP cyclohydrolase: hisI (SNOUR_30160).
4. 5-(5-Phospho-D-ribosylaminoformimino)-1-(5-phosphoribosyl)-imidazole-4-carboxamide <=> N-(5'-Phospho-D-1'-ribulosylformimino)-5-amino-1-(5''-phospho-D-ribosyl)-4-imidazolecarboxamide (R04640, EC 5.3.1.16). Catalysed by phosphoribosyl isomerase A: priA (SNOUR_30115).
5. N-(5'-Phospho-D-1'-ribulosylformimino)-5-amino-1-(5''-phospho-D-ribosyl)-4-imidazolecarboxamide => D-erythro-1-(Imidazol-4-yl)glycerol 3-phosphate. N-(5'-Phospho-D-1'-ribulosylformimino)-5-amino-1-(5''-phospho-D-ribosyl)-4-imidazolecarboxamide + L-Glutamine <=> D-erythro-1-(Imidazol-4-yl)glycerol 3-phosphate + 1-(5'-Phosphoribosyl)-5-amino-4-imidazolecarboxamide + L-Glutamate (R04558, EC 4.3.2.10). Catalysed by imidazole glycerol-phosphate synthase subunit HisF: hisF (SNOUR_30125); imidazole glycerol-phosphate synthase subunit HisH: hisH (SNOUR_30110).
6. D-erythro-1-(Imidazol-4-yl)glycerol 3-phosphate => 3-(Imidazol-4-yl)-2-oxopropyl phosphate. D-erythro-1-(Imidazol-4-yl)glycerol 3-phosphate <=> 3-(Imidazol-4-yl)-2-oxopropyl phosphate + H2O (R03457, EC 4.2.1.19). Catalysed by imidazoleglycerol-phosphate dehydratase: hisB (SNOUR_30100).
7. 3-(Imidazol-4-yl)-2-oxopropyl phosphate => L-Histidinol phosphate. L-Histidinol phosphate + 2-Oxoglutarate <=> 3-(Imidazol-4-yl)-2-oxopropyl phosphate + L-Glutamate (R03243, EC 2.6.1.9). Catalysed by histidinol-phosphate aminotransferase: SNOUR_07165, pat (SNOUR_20665), hisC (SNOUR_30095), SNOUR_30920.
8. L-Histidinol phosphate => L-Histidinol. L-Histidinol phosphate + H2O <=> L-Histidinol + Orthophosphate (R03013, EC 3.1.3.15). Catalysed by histidinol-phosphatase: hisN (SNOUR_15430).
9. L-Histidinol => L-Histidinal. L-Histidinol + NAD+ <=> L-Histidinal + NADH + H+ (R03012, EC 1.1.1.23). Catalysed by histidinol dehydrogenase: hisD (SNOUR_30090).
10. L-Histidinal => L-Histidine. L-Histidinal + H2O + NAD+ <=> L-Histidine + NADH + H+ (R01163, EC 1.1.1.23). Catalysed by histidinol dehydrogenase: hisD.

## Tryptophan biosynthesis, chorismate => tryptophan (module M00023, complete in this genome)
1. Chorismate => Anthranilate. Chorismate + Ammonia <=> Anthranilate + Pyruvate + H2O (R00985, EC 4.1.3.27). Catalysed by anthranilate synthase component I: sgcD (SNOUR_12565), trpE (SNOUR_30165); anthranilate synthase component II: SNOUR_12570. Alternatively: Chorismate + L-Glutamine <=> Anthranilate + Pyruvate + L-Glutamate (R00986, EC 4.1.3.27). Catalysed by anthranilate synthase component I: sgcD, trpE; anthranilate synthase component II: SNOUR_12570.
2. Anthranilate => N-(5-Phospho-D-ribosyl)anthranilate. N-(5-Phospho-D-ribosyl)anthranilate + Diphosphate <=> Anthranilate + 5-Phospho-alpha-D-ribose 1-diphosphate (R01073, EC 2.4.2.18). Catalysed by anthranilate phosphoribosyltransferase: trpD1 (SNOUR_12580), trpD (SNOUR_29645).
3. N-(5-Phospho-D-ribosyl)anthranilate <=> 1-(2-Carboxyphenylamino)-1-deoxy-D-ribulose 5-phosphate (R03509, EC 5.3.1.24). Catalysed by phosphoribosyl isomerase A: priA.
4. 1-(2-Carboxyphenylamino)-1-deoxy-D-ribulose 5-phosphate => Indoleglycerol phosphate. 1-(2-Carboxyphenylamino)-1-deoxy-D-ribulose 5-phosphate <=> Indoleglycerol phosphate + CO2 + H2O (R03508, EC 4.1.1.48). Catalysed by indole-3-glycerol phosphate synthase: SNOUR_12585, SNOUR_30185.
5. Indoleglycerol phosphate => L-Tryptophan. L-Serine + Indoleglycerol phosphate <=> L-Tryptophan + D-Glyceraldehyde 3-phosphate + H2O (R02722, EC 4.2.1.20). Catalysed by tryptophan synthase alpha chain: trpA (SNOUR_30195); tryptophan synthase beta chain: trpB (SNOUR_30190).

## Glycolysis, core module involving three-carbon compounds (module M00002, complete in this genome)
1. Glycerone phosphate <=> D-Glyceraldehyde 3-phosphate. D-Glyceraldehyde 3-phosphate <=> Glycerone phosphate (R01015, EC 5.3.1.1). Catalysed by triosephosphate isomerase (TIM): tpiA (SNOUR_30660).
2. D-Glyceraldehyde 3-phosphate <=> 3-Phospho-D-glyceroyl phosphate. D-Glyceraldehyde 3-phosphate + Orthophosphate + NAD+ <=> 3-Phospho-D-glyceroyl phosphate + NADH + H+ (R01061, EC 1.2.1.12). Catalysed by glyceraldehyde 3-phosphate dehydrogenase (phosphorylating): gap (SNOUR_30650), SNOUR_35775.
3. 3-Phospho-D-glyceroyl phosphate <=> 3-Phospho-D-glycerate. ATP + 3-Phospho-D-glycerate <=> ADP + 3-Phospho-D-glyceroyl phosphate (R01512, EC 2.7.2.3). Catalysed by phosphoglycerate kinase: pgk (SNOUR_30655).
4. 3-Phospho-D-glycerate <=> 2-Phospho-D-glycerate. 2-Phospho-D-glycerate <=> 3-Phospho-D-glycerate (R01518, EC 5.4.2.11). Catalysed by 2,3-bisphosphoglycerate-dependent phosphoglycerate mutase: gpmA (SNOUR_18235); 2,3-bisphosphoglycerate-dependent phosphoglycerate mutase: SNOUR_07945.
5. 2-Phospho-D-glycerate <=> Phosphoenolpyruvate. 2-Phospho-D-glycerate <=> Phosphoenolpyruvate + H2O (R00658, EC 4.2.1.11). Catalysed by enolase 1/2/3: eno1 (SNOUR_24895).
6. Phosphoenolpyruvate => Pyruvate. ATP + Pyruvate <=> ADP + Phosphoenolpyruvate (R00200, EC 2.7.1.40). Catalysed by pyruvate kinase: SNOUR_14530, SNOUR_30335.

## Threonine biosynthesis, aspartate => homoserine => threonine (module M00018, complete in this genome)
1. L-Aspartate => 4-Phospho-L-aspartate. Reaction R00480 (SNOUR_02040, SNOUR_07215, ask), as in step 1 of module M00016.
2. 4-Phospho-L-aspartate => L-Aspartate 4-semialdehyde. Reaction R02291 (SNOUR_02045, SNOUR_19780, SNOUR_27145), as in step 2 of module M00016.
3. L-Aspartate 4-semialdehyde => L-Homoserine. L-Homoserine + NAD+ <=> L-Aspartate 4-semialdehyde + NADH + H+ (R01773, EC 1.1.1.3). Catalysed by homoserine dehydrogenase: hom (SNOUR_14840). Alternatively: L-Homoserine + NADP+ <=> L-Aspartate 4-semialdehyde + NADPH + H+ (R01775, EC 1.1.1.3). Catalysed by homoserine dehydrogenase: hom.
4. L-Homoserine => O-Phospho-L-homoserine. ATP + L-Homoserine <=> ADP + O-Phospho-L-homoserine (R01771, EC 2.7.1.39). Catalysed by homoserine kinase: thrB (SNOUR_14830).
5. O-Phospho-L-homoserine => L-Threonine. O-Phospho-L-homoserine + H2O <=> L-Threonine + Orthophosphate (R01466, EC 4.2.3.1). Catalysed by threonine synthase: thrC (SNOUR_14835), SNOUR_18035.

## Ornithine biosynthesis, glutamate => ornithine (module M00028, complete in this genome)
1. L-Glutamate => N-Acetyl-L-glutamate. Acetyl-CoA + L-Glutamate <=> CoA + N-Acetyl-L-glutamate (R00259, EC 2.3.1.1). Catalysed by amino-acid N-acetyltransferase: argA (SNOUR_18940); glutamate N-acetyltransferase / amino-acid N-acetyltransferase: argJ3 (SNOUR_09325), argJ (SNOUR_32560); N-acetylglutamate synthase: SNOUR_15815.
2. N-Acetyl-L-glutamate => N-Acetyl-L-glutamate 5-phosphate. ATP + N-Acetyl-L-glutamate <=> ADP + N-Acetyl-L-glutamate 5-phosphate (R02649, EC 2.7.2.8). Catalysed by acetylglutamate kinase: argB (SNOUR_32565).
3. N-Acetyl-L-glutamate 5-phosphate => N-Acetyl-L-glutamate 5-semialdehyde. N-Acetyl-L-glutamate 5-semialdehyde + Orthophosphate + NADP+ <=> N-Acetyl-L-glutamate 5-phosphate + NADPH + H+ (R03443, EC 1.2.1.38). Catalysed by N-acetyl-gamma-glutamyl-phosphate reductase: argC (SNOUR_32555).
4. N-Acetyl-L-glutamate 5-semialdehyde => N-Acetylornithine. N-Acetylornithine + 2-Oxoglutarate <=> N-Acetyl-L-glutamate 5-semialdehyde + L-Glutamate (R02283, EC 2.6.1.11). Catalysed by acetylornithine/N-succinyldiaminopimelate aminotransferase: argD, SNOUR_40885.
5. N-Acetylornithine => L-Ornithine. N-Acetylornithine + L-Glutamate <=> L-Ornithine + N-Acetyl-L-glutamate (R02282, EC 2.3.1.35). Catalysed by glutamate N-acetyltransferase / amino-acid N-acetyltransferase: argJ3, argJ.

## Pentose phosphate pathway, non-oxidative phase, fructose-6P => ribose-5P (module M00007, complete in this genome)
1. D-Fructose 6-phosphate + D-Glyceraldehyde 3-phosphate <=> D-Erythrose 4-phosphate + D-Xylulose 5-phosphate (R01067, EC 2.2.1.1). Catalysed by transketolase: fas2 (SNOUR_08745), tkt1 (SNOUR_30705), tkt2 (SNOUR_36960).
2. D-Erythrose 4-phosphate + D-Fructose 6-phosphate <=> Sedoheptulose 7-phosphate + D-Glyceraldehyde 3-phosphate. Sedoheptulose 7-phosphate + D-Glyceraldehyde 3-phosphate <=> D-Erythrose 4-phosphate + D-Fructose 6-phosphate (R08575, EC 2.2.1.2). Catalysed by transaldolase: tal2 (SNOUR_30700).
3. Sedoheptulose 7-phosphate + D-Glyceraldehyde 3-phosphate <=> D-Ribose 5-phosphate + D-Xylulose 5-phosphate (R01641, EC 2.2.1.1). Catalysed by transketolase: fas2, tkt1, tkt2.
4. D-Xylulose 5-phosphate <=> D-Ribulose 5-phosphate. D-Ribulose 5-phosphate <=> D-Xylulose 5-phosphate (R01529, EC 5.1.3.1). Catalysed by ribulose-phosphate 3-epimerase: rpe (SNOUR_33115).
5. D-Ribulose 5-phosphate <=> D-Ribose 5-phosphate. D-Ribose 5-phosphate <=> D-Ribulose 5-phosphate (R01056, EC 5.3.1.6). Catalysed by ribose 5-phosphate isomerase B: rpiB (SNOUR_27190).

## Serine biosynthesis, glycerate-3P => serine (module M00020, complete in this genome)
1. 3-Phospho-D-glycerate <=> 3-Phosphonooxypyruvate. 3-Phospho-D-glycerate + NAD+ <=> 3-Phosphonooxypyruvate + NADH + H+ (R01513, EC 1.1.1.95). Catalysed by D-3-phosphoglycerate dehydrogenase / 2-oxoglutarate reductase: SNOUR_08280, serA (SNOUR_14050).
2. 3-Phosphonooxypyruvate <=> O-Phospho-L-serine. O-Phospho-L-serine + 2-Oxoglutarate <=> 3-Phosphonooxypyruvate + L-Glutamate (R04173, EC 2.6.1.52). Catalysed by phosphoserine aminotransferase: serC (SNOUR_17770).
3. O-Phospho-L-serine => L-Serine. O-Phospho-L-serine + H2O <=> L-Serine + Orthophosphate (R00582, EC 3.1.3.3). Catalysed by phosphoserine phosphatase: SNOUR_21000, serB (SNOUR_31215).

## Citrate cycle, first carbon oxidation, oxaloacetate => 2-oxoglutarate (module M00010, complete in this genome)
1. Oxaloacetate + Acetyl-CoA => Citrate. Citrate + CoA <=> Acetyl-CoA + H2O + Oxaloacetate (R00351, EC 2.3.3.1). Catalysed by citrate synthase: citA (SNOUR_17670), gltA2 (SNOUR_26625).
2. Citrate => Isocitrate. Citrate <=> cis-Aconitate + H2O (R01325, EC 4.2.1.3). Catalysed by aconitate hydratase A / 2-methylisocitrate dehydratase: acnA (SNOUR_12030). Then: Isocitrate <=> cis-Aconitate + H2O (R01900, EC 4.2.1.3). Catalysed by aconitate hydratase A / 2-methylisocitrate dehydratase: acnA. Alternatively: Citrate <=> Isocitrate (R01324, EC 4.2.1.3). Catalysed by aconitate hydratase A / 2-methylisocitrate dehydratase: acnA.
3. Isocitrate => 2-Oxoglutarate. Isocitrate + NADP+ <=> Oxalosuccinate + NADPH + H+ (R01899, EC 1.1.1.42). Catalysed by isocitrate dehydrogenase: SNOUR_17135, SNOUR_33110. Then: Oxalosuccinate <=> 2-Oxoglutarate + CO2 (R00268, EC 1.1.1.42). Catalysed by isocitrate dehydrogenase: SNOUR_17135, SNOUR_33110. Alternatively: Isocitrate + NADP+ <=> 2-Oxoglutarate + CO2 + NADPH + H+ (R00267, EC 1.1.1.42). Catalysed by isocitrate dehydrogenase: SNOUR_17135, SNOUR_33110.

## Proline biosynthesis, glutamate => proline (module M00015, complete in this genome)
1. L-Glutamate => L-Glutamyl 5-phosphate. ATP + L-Glutamate <=> ADP + L-Glutamyl 5-phosphate (R00239, EC 2.7.2.11). Catalysed by glutamate 5-kinase: proB (SNOUR_27360).
2. L-Glutamyl 5-phosphate => L-Glutamate 5-semialdehyde. L-Glutamate 5-semialdehyde + Orthophosphate + NADP+ <=> L-Glutamyl 5-phosphate + NADPH + H+ (R03313, EC 1.2.1.41). Catalysed by glutamate-5-semialdehyde dehydrogenase: proA (SNOUR_27370).
3. L-Glutamate 5-semialdehyde => (S)-1-Pyrroline-5-carboxylate. L-Glutamate 5-semialdehyde <=> (S)-1-Pyrroline-5-carboxylate + H2O (R03314). Non-enzymatic.
4. (S)-1-Pyrroline-5-carboxylate => L-Proline. L-Proline + NADP+ <=> (S)-1-Pyrroline-5-carboxylate + NADPH + H+ (R01251, EC 1.5.1.2). Catalysed by pyrroline-5-carboxylate reductase: SNOUR_18750, SNOUR_38085.

## Arginine biosynthesis, ornithine => arginine (module M00844, complete in this genome)
1. Carbamoyl phosphate + L-Ornithine => L-Citrulline. Carbamoyl phosphate + L-Ornithine <=> Orthophosphate + L-Citrulline (R01398, EC 2.1.3.3). Catalysed by ornithine carbamoyltransferase: argF (SNOUR_12120), SNOUR_39555.
2. L-Citrulline + L-Aspartate => N-(L-Arginino)succinate. ATP + L-Citrulline + L-Aspartate <=> AMP + Diphosphate + N-(L-Arginino)succinate (R01954, EC 6.3.4.5). Catalysed by argininosuccinate synthase: SNOUR_09435, SNOUR_32595.
3. N-(L-Arginino)succinate => L-Arginine + Fumarate. N-(L-Arginino)succinate <=> Fumarate + L-Arginine (R01086, EC 4.3.2.1). Catalysed by argininosuccinate lyase: argH (SNOUR_32600).

## Cysteine biosynthesis, serine => cysteine (module M00021, complete in this genome)
1. L-Serine => O-Acetyl-L-serine. L-Serine + Acetyl-CoA <=> O-Acetyl-L-serine + CoA (R00586, EC 2.3.1.30). Catalysed by serine O-acetyltransferase: SNOUR_28915.
2. O-Acetyl-L-serine + Hydrogen sulfide => L-Cysteine. O-Acetyl-L-serine + Hydrogen sulfide <=> L-Cysteine + Acetate (R00897, EC 2.5.1.47). Catalysed by cysteine synthase: SNOUR_28920, SNOUR_32515, SNOUR_33495.

## Cysteine biosynthesis, homocysteine + serine => cysteine (module M00338, complete in this genome)
1. L-Serine + L-Homocysteine => L-Cystathionine. L-Serine + L-Homocysteine <=> L-Cystathionine + H2O (R01290, EC 4.2.1.22). Catalysed by cystathionine beta-synthase: cbs (SNOUR_24980).
2. L-Cystathionine => L-Cysteine. L-Cystathionine + H2O <=> L-Cysteine + Ammonia + 2-Oxobutanoate (R01001, EC 4.4.1.1). Catalysed by cystathionine gamma-lyase: SNOUR_20730.

## Methionine biosynthesis, aspartate => homoserine => methionine (module M00017, partly present)
1. L-Aspartate => 4-Phospho-L-aspartate. Reaction R00480 (SNOUR_02040, SNOUR_07215, ask), as in step 1 of module M00016.
2. 4-Phospho-L-aspartate => L-Aspartate 4-semialdehyde. Reaction R02291 (SNOUR_02045, SNOUR_19780, SNOUR_27145), as in step 2 of module M00016.
3. L-Aspartate 4-semialdehyde => L-Homoserine. Reaction R01773 (hom), as in step 3 of module M00018. Alternatively: Reaction R01775 (hom), as in step 3 of module M00018.
4. L-Homoserine => O-Succinyl-L-homoserine. Reaction R01777. No gene is listed for this step.
5. O-Succinyl-L-homoserine => L-Cystathionine. O-Succinyl-L-homoserine + L-Cysteine <=> L-Cystathionine + Succinate (R03260, EC 2.5.1.48). Catalysed by cystathionine gamma-synthase: metB (SNOUR_16515).
6. From the product of step 3: L-Homoserine => O-Phospho-L-homoserine. Reaction R01771 (thrB), as in step 4 of module M00018.
7. O-Phospho-L-homoserine => L-Cystathionine. Reaction R13363. No gene is listed for this step.
8. L-Cystathionine => L-Homocysteine. Reaction R01286. No gene is listed for this step.
9. L-Homocysteine => L-Methionine. 5-Methyltetrahydrofolate + L-Homocysteine <=> Tetrahydrofolate + L-Methionine (R00946, EC 2.1.1.13). Catalysed by 5-methyltetrahydrofolate--homocysteine methyltransferase: metH (SNOUR_32125). Alternatively: 5-Methyltetrahydropteroyltri-L-glutamate + L-Homocysteine <=> Tetrahydropteroyltri-L-glutamate + L-Methionine (R04405, EC 2.1.1.14). Catalysed by 5-methyltetrahydropteroyltriglutamate--homocysteine methyltransferase: metE (SNOUR_36975).

## Shikimate pathway, phosphoenolpyruvate + erythrose-4P => chorismate (module M00022, partly present)
1. Phosphoenolpyruvate + D-Erythrose 4-phosphate => 2-Dehydro-3-deoxy-D-arabino-heptonate 7-phosphate. Phosphoenolpyruvate + D-Erythrose 4-phosphate + H2O <=> 2-Dehydro-3-deoxy-D-arabino-heptonate 7-phosphate + Orthophosphate (R01826, EC 2.5.1.54). Catalysed by 3-deoxy-7-phosphoheptulonate synthase: SNOUR_12560, SNOUR_29775.
2. 2-Dehydro-3-deoxy-D-arabino-heptonate 7-phosphate => 3-Dehydroquinate. 2-Dehydro-3-deoxy-D-arabino-heptonate 7-phosphate <=> 3-Dehydroquinate + Orthophosphate (R03083, EC 4.2.3.4). Catalysed by 3-dehydroquinate synthase: aroB (SNOUR_32990).
3. 3-Dehydroquinate => 3-Dehydroshikimate. 3-Dehydroquinate <=> 3-Dehydroshikimate + H2O (R03084, EC 4.2.1.10). Catalysed by 3-dehydroquinate dehydratase II: SNOUR_32995.
4. 3-Dehydroshikimate => Shikimate. Reaction R02413. No gene is listed for this step.
5. Shikimate => Shikimate 3-phosphate. ATP + Shikimate <=> ADP + Shikimate 3-phosphate (R02412, EC 2.7.1.71). Catalysed by shikimate kinase: SNOUR_32985.
6. Shikimate 3-phosphate => 5-O-(1-Carboxyvinyl)-3-phosphoshikimate. Phosphoenolpyruvate + Shikimate 3-phosphate <=> Orthophosphate + 5-O-(1-Carboxyvinyl)-3-phosphoshikimate (R03460, EC 2.5.1.19). Catalysed by 3-phosphoshikimate 1-carboxyvinyltransferase: aroA2 (SNOUR_15410), SNOUR_40365.
7. 5-O-(1-Carboxyvinyl)-3-phosphoshikimate => Chorismate. 5-O-(1-Carboxyvinyl)-3-phosphoshikimate <=> Chorismate + Orthophosphate (R01714, EC 4.2.3.5). Catalysed by chorismate synthase: aroC (SNOUR_32980).

## Phenylalanine biosynthesis, chorismate => phenylpyruvate => phenylalanine (module M00024, partly present)
1. Chorismate <=> Prephenate (R01715, EC 5.4.99.5). Catalysed by chorismate mutase: SNOUR_10460; chorismate mutase: SNOUR_17510, SNOUR_34115, SNOUR_40430; chorismate mutase: SNOUR_31490.
2. Prephenate => Phenylpyruvate. Prephenate <=> Phenylpyruvate + H2O + CO2 (R01373, EC 4.2.1.51, 4.2.1.91). Catalysed by cyclohexadienyl dehydratase: pheC (SNOUR_11030); prephenate dehydratase: pheA (SNOUR_20490).
3. Phenylpyruvate => L-Phenylalanine. L-Phenylalanine + 2-Oxoglutarate <=> Phenylpyruvate + L-Glutamate (R00694, EC 2.6.1.1, 2.6.1.9). Catalysed by aspartate aminotransferase: SNOUR_23165; histidinol-phosphate aminotransferase: SNOUR_07165, pat, hisC, SNOUR_30920.

## Tyrosine biosynthesis, chorismate => HPP => tyrosine (module M00025, partly present)
1. Chorismate => Prephenate. Reaction R01715 (SNOUR_10460, SNOUR_17510, SNOUR_34115, SNOUR_40430, SNOUR_31490), as in step 1 of module M00024.
2. Prephenate => 3-(4-Hydroxyphenyl)pyruvate. Prephenate + NAD+ <=> 3-(4-Hydroxyphenyl)pyruvate + CO2 + NADH + H+ (R01728, EC 1.3.1.12). Catalysed by prephenate dehydrogenase: SNOUR_31495, SNOUR_39360.
3. 3-(4-Hydroxyphenyl)pyruvate => L-Tyrosine. L-Tyrosine + 2-Oxoglutarate <=> 3-(4-Hydroxyphenyl)pyruvate + L-Glutamate (R00734, EC 2.6.1.1, 2.6.1.9). Catalysed by aspartate aminotransferase: SNOUR_23165; histidinol-phosphate aminotransferase: SNOUR_07165, pat, hisC, SNOUR_30920.

## Isoleucine biosynthesis, pyruvate => 2-oxobutanoate (module M00535, partly present)
1. Pyruvate => (R)-2-Methylmalate. Reaction R07399. No gene is listed for this step.
2. (R)-2-Methylmalate => 2-Methylmaleate. (R)-2-Methylmalate <=> 2-Methylmaleate + H2O (R03896, EC 4.2.1.35). Catalysed by 3-isopropylmalate/(R)-2-methylmalate dehydratase large subunit: SNOUR_12545, SNOUR_13845; 3-isopropylmalate/(R)-2-methylmalate dehydratase small subunit: SNOUR_12540, leuD (SNOUR_13840).
3. 2-Methylmaleate => D-erythro-3-Methylmalate. 2-Methylmaleate + H2O <=> D-erythro-3-Methylmalate (R03898, EC 4.2.1.35). Catalysed by 3-isopropylmalate/(R)-2-methylmalate dehydratase large subunit: SNOUR_12545, SNOUR_13845; 3-isopropylmalate/(R)-2-methylmalate dehydratase small subunit: SNOUR_12540, leuD.
4. D-erythro-3-Methylmalate => 2-Oxobutanoate. 2-Oxobutanoate + CO2 + NADH + H+ <=> D-erythro-3-Methylmalate + NAD+ (R00994, EC 1.1.1.85). Catalysed by 3-isopropylmalate dehydrogenase: leuB (SNOUR_14005).

## Formaldehyde assimilation, ribulose monophosphate pathway (module M00345, partly present)
1. D-Ribulose 5-phosphate + Formaldehyde <=> D-arabino-Hex-3-ulose 6-phosphate. Reaction R05338. No gene is listed for this step.
2. D-arabino-Hex-3-ulose 6-phosphate <=> D-Fructose 6-phosphate. Reaction R05339. No gene is listed for this step.
3. D-Fructose 6-phosphate <=> D-Fructose 1,6-bisphosphate. ATP + D-Fructose 6-phosphate <=> ADP + D-Fructose 1,6-bisphosphate (R00756, EC 2.7.1.11). Catalysed by 6-phosphofructokinase 2: SNOUR_02555; ATP-dependent phosphofructokinase / diphosphate-dependent phosphofructokinase: pfkA3 (SNOUR_05765), pfkA2 (SNOUR_14515), pfkA1 (SNOUR_29760).
4. D-Fructose 1,6-bisphosphate <=> D-Glyceraldehyde 3-phosphate. D-Fructose 1,6-bisphosphate <=> Glycerone phosphate + D-Glyceraldehyde 3-phosphate (R01068, EC 4.1.2.13). Catalysed by fructose-bisphosphate aldolase, class II: SNOUR_09120, fba (SNOUR_22110).

## Further reactions
* L-Threonine => 2-Oxobutanoate. L-Threonine <=> 2-Oxobutanoate + Ammonia (R00996, EC 4.3.1.19). Catalysed by threonine dehydratase: SNOUR_16505, SNOUR_23915.
* L-Methionine => S-Adenosyl-L-methionine. Orthophosphate + Diphosphate + S-Adenosyl-L-methionine <=> ATP + L-Methionine + H2O (R00177, EC 2.5.1.6). Catalysed by S-adenosylmethionine synthetase: metK (SNOUR_33085).
* L-Arginine => L-Ornithine + Urea. L-Arginine + H2O <=> L-Ornithine + Urea (R00551, EC 3.5.3.1). Catalysed by arginase: SNOUR_10605.
* L-Arogenate => L-Phenylalanine. L-Arogenate <=> L-Phenylalanine + H2O + CO2 (R00691, EC 4.2.1.51, 4.2.1.91). Catalysed by cyclohexadienyl dehydratase: pheC; prephenate dehydratase: pheA.
* D-Ribose 5-phosphate => 5-Phospho-alpha-D-ribose 1-diphosphate. ATP + D-Ribose 5-phosphate <=> AMP + 5-Phospho-alpha-D-ribose 1-diphosphate (R01049, EC 2.7.6.1). Catalysed by ribose-phosphate pyrophosphokinase: prs (SNOUR_24745).
* L-Aspartate 4-semialdehyde => L-2,4-Diaminobutanoate. L-Glutamate + L-Aspartate 4-semialdehyde <=> 2-Oxoglutarate + L-2,4-Diaminobutanoate (R06977, EC 2.6.1.76). Catalysed by diaminobutyrate-2-oxoglutarate transaminase: dat (SNOUR_12795), ectB (SNOUR_30900).
* 3-Methyl-2-oxobutanoic acid => alpha-Isopropylmalate. alpha-Isopropylmalate + CoA <=> Acetyl-CoA + 3-Methyl-2-oxobutanoic acid + H2O (R01213, EC 2.3.3.13). Catalysed by 2-isopropylmalate synthase: SNOUR_05430, SNOUR_12590, SNOUR_13965, SNOUR_27645.
* alpha-Isopropylmalate => (2R,3S)-3-Isopropylmalate. (2R,3S)-3-Isopropylmalate <=> alpha-Isopropylmalate (R10170, EC 4.2.1.33). Catalysed by 3-isopropylmalate/(R)-2-methylmalate dehydratase large subunit: SNOUR_12545, SNOUR_13845; 3-isopropylmalate/(R)-2-methylmalate dehydratase small subunit: SNOUR_12540, leuD.
* (2R,3S)-3-Isopropylmalate => 4-Methyl-2-oxopentanoate. (2R,3S)-3-Isopropylmalate + NAD+ <=> 4-Methyl-2-oxopentanoate + CO2 + NADH + H+ (R10052, EC 1.1.1.85). Catalysed by 3-isopropylmalate dehydrogenase: leuB.
* L-Aspartate <=> Oxaloacetate. L-Aspartate + 2-Oxoglutarate <=> Oxaloacetate + L-Glutamate (R00355, EC 2.6.1.1). Catalysed by aspartate aminotransferase: SNOUR_23165.
* L-Aspartate => L-Asparagine. ATP + L-Aspartate + L-Glutamine + H2O <=> AMP + Diphosphate + L-Asparagine + L-Glutamate (R00578, EC 6.3.5.4). Catalysed by asparagine synthase (glutamine-hydrolysing): SNOUR_00590, SNOUR_02895, SNOUR_04390, SNOUR_07115, SNOUR_07120, SNOUR_09770, SNOUR_20765, SNOUR_25705, SNOUR_28860, SNOUR_31710, SNOUR_35385, SNOUR_36915, SNOUR_37250, SNOUR_38575, SNOUR_43360.
* L-Glutamate => L-Glutamine. ATP + L-Glutamate + Ammonia <=> ADP + Orthophosphate + L-Glutamine (R00253, EC 6.3.1.2). Catalysed by glutamine synthetase: SNOUR_08665, SNOUR_29255, glnB (SNOUR_29385), SNOUR_29410, SNOUR_32350.
* L-Glutamine => L-Glutamate. 2 L-Glutamate + NADP+ <=> L-Glutamine + 2-Oxoglutarate + NADPH + H+ (R00114, EC 1.4.1.13). Catalysed by glutamate synthase (NADPH) large chain: gltB (SNOUR_30220); glutamate synthase (NADPH) small chain: gltD (SNOUR_30225).
* L-Threonine <=> Glycine. L-Threonine <=> Glycine + Acetaldehyde (R00751, EC 4.1.2.48). Catalysed by threonine aldolase: ltaE (SNOUR_33360), SNOUR_37535.
* Glycine <=> L-Serine. 5,10-Methylenetetrahydrofolate + Glycine + H2O <=> Tetrahydrofolate + L-Serine (R00945, EC 2.1.2.1). Catalysed by glycine hydroxymethyltransferase: SNOUR_14315, SNOUR_14790, SNOUR_17020, SNOUR_40705.
* L-Serine => Pyruvate. L-Serine <=> Pyruvate + Ammonia (R00220, EC 4.3.1.17, 4.3.1.19). Catalysed by L-serine dehydratase: sdaA (SNOUR_14320); threonine dehydratase: SNOUR_16505, SNOUR_23915.
* 2-Oxoglutarate <=> L-Glutamate. L-Alanine + 2-Oxoglutarate <=> Pyruvate + L-Glutamate (R00258, EC 2.6.1.2). Catalysed by alanine-synthesizing transaminase: SNOUR_08395, SNOUR_16380.
* (S)-1-Pyrroline-5-carboxylate => L-Proline. L-Proline + NAD+ <=> (S)-1-Pyrroline-5-carboxylate + NADH + H+ (R01248, EC 1.5.1.2). Catalysed by pyrroline-5-carboxylate reductase: SNOUR_18750, SNOUR_38085.
* O-Phospho-L-serine => L-Cysteine. O-Phospho-L-serine + Hydrogen sulfide <=> L-Cysteine + Orthophosphate (R07274, EC 2.5.1.47). Catalysed by cysteine synthase: SNOUR_28920, SNOUR_32515, SNOUR_33495.
* L-Phenylalanine => L-Tyrosine. Tetrahydrobiopterin + L-Phenylalanine + Oxygen <=> Dihydrobiopterin + L-Tyrosine + H2O (R01795, EC 1.14.16.1). Catalysed by phenylalanine-4-hydroxylase: SNOUR_06980, SNOUR_36345.
* L-Histidinol => L-Histidine. L-Histidinol + 2 NAD+ + H2O <=> L-Histidine + 2 NADH + 2 H+ (R01158, EC 1.1.1.23). Catalysed by histidinol dehydrogenase: hisD.
* L-Leucine <=> 4-Methyl-2-oxopentanoate. L-Leucine + 2-Oxoglutarate <=> 4-Methyl-2-oxopentanoate + L-Glutamate (R01090, EC 2.6.1.42). Catalysed by branched-chain amino acid aminotransferase: SNOUR_12620, SNOUR_14000, SNOUR_32725.

## Modules complete in this genome
* Valine/isoleucine biosynthesis, pyruvate => valine / 2-oxobutanoate => isoleucine (M00019)
* Serine biosynthesis, glycerate-3P => serine (M00020)
* Cysteine biosynthesis, serine => cysteine (M00021)
* Tryptophan biosynthesis, chorismate => tryptophan (M00023)
* Histidine biosynthesis, PRPP => histidine (M00026)
* Ornithine biosynthesis, glutamate => ornithine (M00028)
* Ectoine biosynthesis, aspartate => ectoine (M00033)
* Cysteine biosynthesis, homocysteine + serine => cysteine (M00338)
* Citrate cycle, first carbon oxidation, oxaloacetate => 2-oxoglutarate (M00010)
* Glycolysis, core module involving three-carbon compounds (M00002)
* PRPP biosynthesis, ribose-5P => PRPP (M00005)
* Pentose phosphate pathway, non-oxidative phase, fructose-6P => ribose-5P (M00007)
* Proline biosynthesis, glutamate => proline (M00015)
* Lysine biosynthesis, succinyl-DAP pathway, aspartate => lysine (M00016)
* Threonine biosynthesis, aspartate => homoserine => threonine (M00018)
* Isoleucine biosynthesis, threonine => 2-oxobutanoate => isoleucine (M00570)
* Leucine biosynthesis, 2-oxoisovalerate => 2-oxoisocaproate (M00432)
* Arginine biosynthesis, ornithine => arginine (M00844)
